SRR9205608.asm1 (Gibbons-Lab/2021_microbiome_course_data): Transport, solvent extrusion
Organism: an organism or community that the file does not name
14 reactions and 5 genes.
The model file names no subsystems; reactions are grouped by the subsystem or pathway that their identifiers have in BiGG, VMH, KEGG or MetaCyc, so a group may be only a fragment of its pathway.

1. Ampicilin  transport out via proton antiport TtgABC system  cytoplasmexternal
   Ampicillin [cytosol] + H+ [periplasm] → Ampicillin [extracellular space] + H+ [cytosol]
   Genes: k141_10_4 or (k141_121_154 and k141_92_143 and k141_96_92)

2. Ampicilin  transport out via proton antiport TtgABC system  periplasmexternal
   Ampicillin [periplasm] + H+ [periplasm] → Ampicillin [extracellular space] + H+ [cytosol]
   Genes: k141_10_4 or (k141_121_154 and k141_92_143 and k141_96_92)

3. Chloramphenicol extrusion
   Chloramphenicol [cytosol] + H+ [periplasm] → Chloramphenicol [extracellular space] + H+ [cytosol]
   Genes: k141_10_4 or (k141_121_154 and k141_92_143 and k141_96_92)

4. Formaldehyde extrusion pump
   Formaldehyde [cytosol] + H+ [periplasm] → Formaldehyde [extracellular space] + H+ [cytosol]
   Genes: k141_121_154 and k141_92_143 and k141_96_92

5. Formaldehyde extrusion  pp
   Formaldehyde [cytosol] + H+ [periplasm] → Formaldehyde [periplasm] + H+ [cytosol]
   Genes: k141_135_180

6. Indole transport out via proton antiport  cytosolexternal
   H+ [periplasm] + Indole [cytosol] → H+ [cytosol] + Indole [extracellular space]
   Genes: k141_10_4 or (k141_121_154 and k141_92_143 and k141_96_92)

7. Indole transport out via proton antiport  periplasmexternal
   H+ [periplasm] + Indole [periplasm] → H+ [cytosol] + Indole [extracellular space]
   Genes: k141_10_4 or (k141_121_154 and k141_92_143 and k141_96_92)

8. M xylene  transport out via proton antiport  cytosolexternal
   H+ [periplasm] + M-Xylene [cytosol] → H+ [cytosol] + M-Xylene [extracellular space]
   Genes: k141_10_4 or (k141_121_154 and k141_92_143 and k141_96_92)

9. M xylene transport out via proton antiport  periplasmexternal
   H+ [periplasm] + M-Xylene [periplasm] → H+ [cytosol] + M-Xylene [extracellular space]
   Genes: k141_10_4 or (k141_121_154 and k141_92_143 and k141_96_92)

10. P xylene  transport out via proton antiport  cytosolexternal
   H+ [periplasm] + P-methyltoluene [cytosol] → H+ [cytosol] + P-methyltoluene [extracellular space]
   Genes: k141_10_4 or (k141_121_154 and k141_92_143 and k141_96_92)

11. P xylene transport out via proton antiport  periplasmexternal
   H+ [periplasm] + P-methyltoluene [periplasm] → H+ [cytosol] + P-methyltoluene [extracellular space]
   Genes: k141_10_4 or (k141_121_154 and k141_92_143 and k141_96_92)

12. Toluene  transport out via proton antiport  cytosolexternal
   H+ [periplasm] + Toluene [cytosol] → H+ [cytosol] + Toluene [extracellular space]
   Genes: k141_10_4 or (k141_121_154 and k141_92_143 and k141_96_92)

13. Toluene transport out via proton antiport  periplasmexternal
   H+ [periplasm] + Toluene [periplasm] → H+ [cytosol] + Toluene [extracellular space]
   Genes: k141_10_4 or (k141_121_154 and k141_92_143 and k141_96_92)

14. Tetracycline transport via TtgABC  system
   H+ [periplasm] + Tetracycline [cytosol] → H+ [cytosol] + Tetracycline [extracellular space]
   Genes: k141_10_4 or (k141_121_154 and k141_92_143 and k141_96_92)